Cardiolipin Biosynthesis CL(10:0/14:0/15:1(9Z)/23:1(11Z)) (SMP0003275, PW004073)

Organism: Saccharomyces cerevisiae
Category: Metabolite Pathway / Metabolic

Reactions
1. Hydrogen Ion + Glycerone phosphate + NADPH => NADP + Glycerol 3-phosphate
2. (2E)-Hexadecenoyl-CoA + Glycerol 3-phosphate => Coenzyme A + 1-palmitoylglycerol 3-phosphate; enzyme: Glycerol-3-phosphate O-acyltransferase (GPT2, SCT1)
3. Palmityl-CoA + 1-palmitoylglycerol 3-phosphate => Coenzyme A + PA(10:0/14:0); enzyme: oleoyl-CoA: lysophosphatidate acyltransferase (LOA1, ALE1, TGL4, SLC1, TGL5)
4. Transport: PA(10:0/14:0) [Mitochondrial Outer Membrane] => PA(10:0/14:0) [Inner Membrane]; transporter: Ups1/Mdm35p heterodimer (UPS1, MDM35)
5. Transport: PA(10:0/14:0) [Endoplasmic Reticulum] => PA(10:0/14:0) [Mitochondrial Outer Membrane]; transporter: ERMES COMPLEX (MMM1, MDM12, MDM10, MDM34)
6. PA(10:0/14:0) + Cytidine triphosphate + Hydrogen Ion => CDP-DG(10:0/14:0) + Pyrophosphate; enzyme: Phosphatidate cytidylyltransferase (CDS1, TAM41); EC 2.7.7.41
7. CDP-DG(10:0/14:0) + Glycerol 3-phosphate => Cytidine monophosphate + PGP(16:0/16:0) + Hydrogen Ion; enzyme: CDP-diacylglycerol--glycerol-3-phosphate 3-phosphatidyltransferase (PGS1); EC 2.7.8.5
8. Water + PGP(16:0/16:0) => PG(16:0/16:0) + Phosphate; enzyme: Phosphatidylglycerophosphatase GEP4, mitochondrial (GEP4); EC 3.1.3.27
9. PG(16:0/16:0) + CDP-DG(15:1(9Z)/23:1(11Z)) => Cytidine monophosphate + Hydrogen Ion + CL(10:0/14:0/15:1(9Z)/23:1(11Z)); enzyme: Cardiolipin synthase (CMP-forming) (CRD1); EC 2.7.8.41
10. CL(10:0/14:0/15:1(9Z)/23:1(11Z)) => CL(10:0/14:0/15:1(9Z)/23:1(11Z)) (the change is not specified)
11. CL(10:0/14:0/15:1(9Z)/23:1(11Z)) => 1-MLCL(0:0/16:0/16:0/16:0); enzyme: lipase Cldp1 (CENPK1137D_3078)
12. 1-MLCL(0:0/16:0/16:0/16:0) => 2-MLCL(16:0/16:0/16:0/0:0)
13. 2-MLCL(16:0/16:0/16:0/0:0) => 2-MLCL(16:0/16:0/16:0/0:0) (the change is not specified)
14. 2-MLCL(16:0/16:0/16:0/0:0) => CL(10:0/14:0/15:1(9Z)/23:1(11Z)); enzyme: transacylase Taz1p (CENPK1137D_1833)

Proteins
Glycerol-3-phosphate O-acyltransferase 2 (GPT2, P36148); Glycerol-3-phosphate O-acyltransferase 1 (SCT1, P32784); acyl-CoA:lyso-phospholipid acyltransferase (ALE1, Q08548); Probable 1-acyl-sn-glycerol-3-phosphate acyltransferase (SLC1, P33333); Lipase 4 (TGL4, P36165); Lysophosphatidic acid:oleoyl-CoA acyltransferase 1 (LOA1, Q06508); Lipase 5 (TGL5, Q12043); CDP-diacylglycerol--glycerol-3-phosphate 3-phosphatidyltransferase (PGS1, P25578); Phosphatidate cytidylyltransferase, mitochondrial (TAM41, P53230); Phosphatidylglycerophosphatase GEP4, mitochondrial (GEP4, P38812); Protein UPS1, mitochondrial (UPS1, Q05776); Mitochondrial distribution and morphology protein 34 (MDM34, P53083); Phosphatidate cytidylyltransferase (CDS1, P38221); Mitochondrial distribution and morphology protein 35 (MDM35, O60200); Maintenance of mitochondrial morphology protein 1 (MMM1, P41800); Mitochondrial distribution and morphology protein 10 (MDM10, P18409); Mitochondrial distribution and morphology protein 12 (MDM12, Q92328); Cardiolipin synthase (CMP-forming) (CRD1, Q07560); lipase Cldp1 (CENPK1137D_3078, N1P9W4); transacylase Taz1p (CENPK1137D_1833, N1NWI7)

Metabolites
(2E)-Hexadecenoyl-CoA; 1-MLCL(0:0/16:0/16:0/16:0); 1-palmitoylglycerol 3-phosphate; 2-MLCL(16:0/16:0/16:0/0:0); CDP-DG(10:0/14:0); CDP-DG(15:1(9Z)/23:1(11Z)); CL(10:0/14:0/15:1(9Z)/23:1(11Z)); Coenzyme A; Cytidine monophosphate; Cytidine triphosphate; Glycerol 3-phosphate; Glycerone phosphate; Hydrogen Ion; NADP; NADPH; PA(10:0/14:0); PG(16:0/16:0); PGP(16:0/16:0); Palmityl-CoA; Phosphate; Pyrophosphate; Water

Description
The biosynthesis of cardiolipin (CL) begins in the endoplasmic reticulum. Glycerone phosphate interacts with an NADPH resulting in the release of NADP and glycerol 3-phosphate. Glycerol 3-phosphate reacts with glycerol-3-phosphate O-acyltransferase resulting in the release of 1-acyl-sn-glycerol 3-phosphate (lysophosphatidic acid or LysoPA). The resulting compound reacts with an acyl-CoA via lysophosphatidate acyltransferase, resulting in the release of a phosphatidic acid (PA or 1,2-diacyl-sn-glycerol 3-phosphate). Phosphatidic acid is transported to the mitochondrial outer membrane. Once in, it gets transported into the mitochondrial inner membrane. The phosphatidic acid reacts with cytidine triphosphate through a phosphatidate cytidyltransferase resulting in the release of a CDP-diacylglycerol (CDP-DG). The resulting compound reacts with a glycerol 3-phosphate through a CDP-diacylglycerol-glycerol-3-phosphate 3-phosphatidyltransferase resulting in the release of cytidine monophosphate and phosphatidylglycerophosphate (PGP). PGP reacts with phosphatidylglycerophosphatase GEP4 resulting in the release of phosphatidylglycerol (PG). PG reacts with a CDP-DG through a cardiolipin synthase resulting in the release of CL and cytidine monophosphate. Cardiolipin remodelling begins with the removal of an acyl chain to form 1-monolysocardiolipin (1-MLCL) via the lipase Cld1p. This is followed by the enzyme Taz1p transferring an acyl chain from a phospholipid (e.g. phosphatidylcholine) to reform cardiolipin.

References
PMID 8196651, PMID 7961476, PMID 15210723, PMID 7476212, PMID 8789261, PMID 9169874, PMID 11544256, PMID 8196765, PMID 24374639, PMID 7608137, PMID 1332308, PMID 8972579, PMID 8203164